Chorismate Biosynthesis (PW411277)

Organism: Escherichia coli O113:H21
Category: Metabolic
Propagated by homology from PW000816

Summary
Chorismate is an intermediate in tyrosine, phenylalanine and tryptophan synthesis and a precursor for folic acid, ubiquinone, enterochelin and menaquinone. Three enzymes catalyze the first step in chorismate biosynthesis. Synthesis may be reduced by feedback inhibition of tyrosine, phenylalanine and tryptophan to the enzymes. The biosynthesis of chorismate starts with D-Erythrose-4-phosphate getting transformed into 3-deoxy-D-arabino-heptulosonate-7-phosphate through a phospho-2-dehydro-3-deoxyheptonate aldolase. This is followed by a 3-dehydroquinate synthase converting the 3-deoxy-D-arabino-heptulosonate-7-phosphate into a 3-dehydroquinate which in turn is conveted to 3-dehydroshikimate through a 3-dehydroquinate dehydratase. At this point 3-dehydroshikimate can be turned into Shikimic acid through 2 different reactions involving Quinate/shikimate dehydrogenase and shikimate dehydrogenase 2. Shikimic acid is phosphorylated by Shikimate kinase 2 into shikimate 3-phosphate. Shikimate 3- phophate and a phosphoenolpyruvic acid are then joined through a 3-phosphoshikimate 1-carboxyvinyltransferase to produce a 5-enoylpyruvyl-shikimate 3-phosphate while releasing a phosphate. This in turn produces our final product Chorismate through a chorismate synthase.